De Novo Triacylglycerol Biosynthesis TG(21:0/i-19:0/i-19:0) (SMP0102433, PW103473)

Organism: Mus musculus
Category: Metabolic
Propagated by homology from PW036792

Summary:
A triglyceride (TG, triacylglycerol, TAG, or triacylglyceride) is an ester derived from glycerol and three fatty acids. Triglycerides are the main constituents of body fat in humans and other animals, as well as vegetable fat. They are also present in the blood to enable the bidirectional transference of adipose fat and blood glucose from the liver, and are a major component of human skin oils (Wikipedia). De novo biosynthesis of triglycerides is also known as the phosphatidic acid pathway, and it is mainly associated with the liver and adipose tissue. All membrane-localized enzymes are coloured dark green in the image. First, dihydroxyacetone phosphate (or glycerone phosphate) from glycolysis is used by the cytosolic enzyme glycerol-3-phosphate dehydrogenase [NAD(+)] to synthesize sn-glycerol 3-phosphate. Second, the mitochondrial outer membrane enzyme glycerol-3-phosphate acyltransferase esterifies an acyl-group to the sn-1 position of sn-glycerol 3-phosphate to form 1-acyl-sn-glycerol 3-phosphate (lysophosphatidic acid or LPA). The next three steps are localized to the endoplasmic reticulum membrane. The enzyme 1-acyl-sn-glycerol-3-phosphate acyltransferase converts LPA into phosphatidic acid (1,2-diacyl-sn-glycerol 3-phosphate) by esterifying an acyl-group to the sn-2 position of the glycerol backbone. Next, magnesium-dependent phosphatidate phosphatase catalyzes the conversion of phosphatidic acid into diacylglycerol. Last, the enzyme diacylglycerol O-acyltransferase synthesizes triacylglycerol from diacylglycerol and a fatty acyl-CoA.

Reactions:
1. NADH + Dihydroxyacetone phosphate + Hydrogen Ion => NAD + Glycerol 3-phosphate; enzyme: Glycerol-3-phosphate dehydrogenase [NAD(+)], cytoplasmic (Gpd1)
2. Heneicosanoyl-CoA + Glycerol 3-phosphate => Coenzyme A + LPA(21:0/0:0); enzyme: Glycerol-3-phosphate acyltransferase 1, mitochondrial (Gpam)
3. Transport: LPA(21:0/0:0) [Mitochondrial Outer Membrane] => LPA(21:0/0:0) [Endoplasmic Reticulum Membrane]
4. LPA(21:0/0:0) + Isononadecanoyl-CoA => Coenzyme A + PA(21:0/i-19:0); enzyme: 1-acyl-sn-glycerol-3-phosphate acyltransferase beta (Agpat2)
5. Water + PA(21:0/i-19:0) => DG(21:0/i-19:0/0:0) + Phosphate; enzyme: Phosphatidate phosphatase LPIN1 (Lpin1)
6. DG(21:0/i-19:0/0:0) + Isononadecanoyl-CoA => Coenzyme A + TG(21:0/i-19:0/i-19:0); enzyme: Diacylglycerol O-acyltransferase 1 (Dgat1)

Linked pathways:
Glycolysis via Dihydroxyacetone phosphate

Proteins:
Diacylglycerol O-acyltransferase 1 (Dgat1, Q9Z2A7); Glycerol-3-phosphate acyltransferase 1, mitochondrial (Gpam, Q61586); Phosphatidate phosphatase LPIN1 (Lpin1, Q91ZP3); 1-acyl-sn-glycerol-3-phosphate acyltransferase beta (Agpat2, Q8K3K7); Glycerol-3-phosphate dehydrogenase [NAD(+)], cytoplasmic (Gpd1, P13707)

Metabolites:
Coenzyme A; DG(21:0/i-19:0/0:0); Dihydroxyacetone phosphate; Glycerol 3-phosphate; Heneicosanoyl-CoA; Hydrogen Ion; Isononadecanoyl-CoA; LPA(21:0/0:0); NAD; NADH; PA(21:0/i-19:0); Phosphate; TG(21:0/i-19:0/i-19:0); Water

References:
PMID 8944226